Pyrimidine metabolism in an organism or community that the file does not name
Subsystem of Streptomyces_YR139_pacbio.gbk_genome_proteins_newids (pranjan77/syncom_tests), a genome-scale metabolic model of an organism or community that the file does not name. It holds 6 reactions.
The model file names no subsystems; reactions are grouped by the subsystem or pathway that their identifiers have in BiGG, VMH, KEGG or MetaCyc, so a group may be only a fragment of its pathway.

1. Pyrimidine-nucleoside phosphorylase (cytosine) (PYNP1), EC 2.4.2.2
   Cytosine + Alpha-D-Ribose 1-phosphate <=> Cytidine + Phosphate  (cytosol)
   KEGG R02296; MetaNetX MNXR103376

2. DTTP:cytidine 5'-phosphotransferase (DTTGY), EC 2.7.1.48
   Cytidine + DTTP => CMP + DTDP + H+  (cytosol)
   KEGG R02096; MetaNetX MNXR97808

3. DUTP:cytidine 5'-phosphotransferase (DUTCP), EC 2.7.1.48
   Cytidine + DUTP <=> CMP + DUDP + H+  (cytosol)
   KEGG R02372; MetaNetX MNXR97821

4. ITP:cytidine 5'-phosphotransferase (ITCY), EC 2.7.1.48
   Cytidine + ITP => CMP + H+ + IDP  (cytosol)
   KEGG R00962; MetaNetX MNXR100885

5. Pyruvate kinase(5) (PYK5), EC 2.7.1.40
   H+ + IDP + Phosphoenolpyruvate => ITP + Pyruvate  (cytosol)
   KEGG R00724; MetaNetX MNXR103374

6. RNTR3_2
   CTP + Reduced FMN => DCTP + FMN C17H19N4O9P + H2O  (cytosol)